model_tgondii_dss (BioSystemsUM/merlinv4_paper): Riboflavin metabolism
Organism: Toxoplasma gondii ME49
4 reactions and 7 genes.

1. FAD + H2O <=> AMP + FMN (R00160__in), EC 3.6.1.9, 3.6.1.18
   H2O + FAD ⇌ AMP + FMN  (inside)
   Genes: TGME49_202300

2. ATP + FMN <=> Diphosphate + FAD (R00161__in), EC 2.7.7.2
   ATP + FMN ⇌ Diphosphate + FAD  (inside)
   Genes: TGME49_214280

3. ATP + Riboflavin <=> ADP + FMN (R00549__in), EC 2.7.1.26
   Riboflavin + ATP ⇌ ADP + FMN  (inside)
   Genes: TGME49_216740

4. FMN + H2O <=> Riboflavin + Orthophosphate (R00548__in), EC 3.1.3.102, 3.1.3.2
   H2O + FMN ⇌ Riboflavin + Orthophosphate  (inside)
   Genes: TGME49_228160 or GAP50 [TGME49_219320] or TGME49_297650 or IMC2A [TGME49_228170]

Genes: TGME49_214280, TGME49_202300, TGME49_216740, TGME49_228160, GAP50, TGME49_297650, IMC2A